iHN637_CO (FrekMown/chemocobra): Nitrogen metabolism
Organism: an organism or community that the file does not name
3 reactions and 13 genes.
The model file names no subsystems; reactions are grouped by the subsystem or pathway that their identifiers have in BiGG, VMH, KEGG or MetaCyc, so a group may be only a fragment of its pathway.

reaction | equation | compartment | EC | gene rule | PMID
Allantoinase | Allantoin + H2O => Allantoate + H+ | cytosol | 3.5.2.5 | CLJU_RS07520 or CLJU_RS07515 | -
Carbamate kinase | ATP + CO2 + Ammonium <=> ADP + Carbamoyl phosphate + 2 H+ | cytosol | 2.7.2.2 | CLJU_RS13830 or CLJU_RS20965 or CLJU_RS04585 or CLJU_RS07500 or CLJU_RS11590 or CLJU_RS11705 | -
Nitrogenase | 16 ATP + 4 Ferredoxin (reduced form 4:2) + 16 H2O + Nitrogen => 16 ADP + 4 Ferredoxin (oxidized form 4:2) + Hydrogen + 6 H+ + 2 Ammonium + 16 Phosphate | cytosol | - | (CLJU_RS11565 or CLJU_RS02415) and (nifH [CLJU_RS02400] or nifH [CLJU_RS11570]) and (CLJU_RS02420 or CLJU_RS11560) | -